Pathway: Propanoate metabolism - Chlamydia trachomatis A/HAR-13
KEGG pathway cta00640
Organism: Chlamydia trachomatis A/HAR-13 (Prokaryotes > Bacteria > Chlamydiota > Chlamydia)
The steps and any description are KEGG's general ones. This genome's genes are matched to them by orthology.
Class: Metabolism > Carbohydrate metabolism

Reactions:
  Thiamin diphosphate + 2-Oxobutanoate => 2-(alpha-Hydroxypropyl)thiamine diphosphate. 2-Oxobutanoate + Thiamin diphosphate <=> 2-(alpha-Hydroxypropyl)thiamine diphosphate + CO2 (R10996, EC 1.2.4.4). Catalysed by 2-oxoisovalerate dehydrogenase E1 component: pdhA_2 (CTA_0369).
  2-(alpha-Hydroxypropyl)thiamine diphosphate + Enzyme N6-(lipoyl)lysine <=> Enzyme N6-(S-propyldihydrolipoyl)lysine + Thiamin diphosphate (R10997, EC 1.2.4.4). Catalysed by 2-oxoisovalerate dehydrogenase E1 component: pdhA_2.
  Enzyme N6-(dihydrolipoyl)lysine => Enzyme N6-(lipoyl)lysine. Enzyme N6-(dihydrolipoyl)lysine + NAD+ <=> Enzyme N6-(lipoyl)lysine + NADH + H+ (R07618, EC 1.8.1.4). Catalysed by dihydrolipoyl dehydrogenase: lpdA (CTA_0607).
  Acetyl-CoA => Malonyl-CoA. ATP + Acetyl-CoA + HCO3- <=> ADP + Orthophosphate + Malonyl-CoA (R00742, EC 6.4.1.2). Catalysed by acetyl-CoA carboxylase, biotin carboxylase subunit: accC (CTA_0131); acetyl-CoA carboxylase carboxyl transferase subunit alpha: accA (CTA_0287); acetyl-CoA carboxylase carboxyl transferase subunit beta: accD (CTA_0315); acetyl-CoA carboxylase biotin carboxyl carrier protein: accB (CTA_0130).
  Succinate <=> Succinyl-CoA. ATP + Succinate + CoA <=> ADP + Orthophosphate + Succinyl-CoA (R00405, EC 6.2.1.5). Catalysed by succinyl-CoA synthetase alpha subunit: sucD (CTA_0896); succinyl-CoA synthetase beta subunit: sucC (CTA_0895).
